Transport, extracellular in Enterococcus faecalis Com1 (part 2 of 2)
Subsystem of AGORA2 Enterococcus faecalis Com1, a genome-scale metabolic model of Enterococcus faecalis Com1, version 2.01. It holds 175 reactions and 194 genes.

81. Glycyl-L-proline transport via ABC system
   ATP [cytosol] + Glycylproline [extracellular space] + H2O [cytosol] -> ADP [cytosol] + Glycylproline [cytosol] + H+ [cytosol] + phosphate [cytosol]
   Genes: (UO1_RS08120 or UO1_RS17265) or (UO1_RS17255 or UO1_RS08110) or (UO1_RS17270 or UO1_RS08115) or (UO1_RS16950 or UO1_RS03990 or UO1_RS09130 or UO1_RS10925 or UO1_RS08095 or UO1_RS17250 or UO1_RS17135 or UO1_RS15410 or UO1_RS07650 or UO1_RS12245)

82. Glycyl-L-tyrosine transport via ABC system
   ATP [cytosol] + Glycyl-L-tyrosine [extracellular space] + H2O [cytosol] -> ADP [cytosol] + Glycyl-L-tyrosine [cytosol] + H+ [cytosol] + phosphate [cytosol]
   Genes: (UO1_RS08120 or UO1_RS17265) or (UO1_RS08110 or UO1_RS17255) or (UO1_RS17270 or UO1_RS08115) or (UO1_RS16950 or UO1_RS03990 or UO1_RS10925 or UO1_RS09130 or UO1_RS08095 or UO1_RS17250 or UO1_RS17135 or UO1_RS15410 or UO1_RS07650 or UO1_RS12245)

83. Glycine Reversible Transport via Proton Symport
   Glycine [extracellular space] + H+ [extracellular space] <-> Glycine [cytosol] + H+ [cytosol]
   Genes: 1158671.3.1127_7.peg

84. guanine transport in via proton symport
   Guanine [extracellular space] + H+ [extracellular space] -> Guanine [cytosol] + H+ [cytosol]

85. H2O Transport via Diffusion
   H2O [extracellular space] <-> H2O [cytosol]

86. Heme transport via ABC system, EC 3.6.3.41
   ATP [cytosol] + H2O [cytosol] + Protoheme [extracellular space] -> ADP [cytosol] + H+ [cytosol] + Protoheme [cytosol] + phosphate [cytosol]

87. Mercury (Hg+2) ABC transporter
   ATP [cytosol] + H2O [cytosol] + Hg2+ [cytosol] -> ADP [cytosol] + H+ [cytosol] + Hg2+ [extracellular space] + phosphate [cytosol]
   Genes: UO1_RS07410 or UO1_RS05340 or UO1_RS10730 or UO1_RS07945 or UO1_RS14940

88. L-histidine reversible transport via proton symport
   H+ [extracellular space] + L-histidine [extracellular space] <-> H+ [cytosol] + L-histidine [cytosol]

89. Hydroxymethylpyrimidine transport via ABC
   4-Amino-5-hydroxymethyl-2-methylpyrimidine [extracellular space] + ATP [cytosol] + H2O [cytosol] -> 4-Amino-5-hydroxymethyl-2-methylpyrimidine [cytosol] + ADP [cytosol] + H+ [cytosol] + phosphate [cytosol]
   Genes: 1158671.3.2382_28.peg or 1158671.3.2383_29.peg or 1158671.3.2384_26.peg

90. Hypoxanthine Transport
   Hypoxanthine [extracellular space] <-> Hypoxanthine [cytosol]
   Genes: UO1_RS16550 or UO1_RS08765

91. L-isoleucine reversible transport via proton symport
   H+ [extracellular space] + L-isoleucine [extracellular space] <-> H+ [cytosol] + L-isoleucine [cytosol]
   Genes: UO1_RS04935

92. Transport of L-Isoleucine  via Sodium Symport
   L-isoleucine [extracellular space] + Sodium [extracellular space] -> L-isoleucine [cytosol] + Sodium [cytosol]
   Genes: 1158671.3.289_27.peg

93. lactose transport via ABC system (import)
   ATP [cytosol] + H2O [cytosol] + Lactose [extracellular space] -> ADP [cytosol] + H+ [cytosol] + Lactose [cytosol] + phosphate [cytosol]

94. L-leucine reversible transport via proton symport
   H+ [extracellular space] + L-leucine [extracellular space] <-> H+ [cytosol] + L-leucine [cytosol]
   Genes: UO1_RS04935

95. Transport of L-Leucine via Sodium Symport
   L-leucine [extracellular space] + Sodium [extracellular space] -> L-leucine [cytosol] + Sodium [cytosol]
   Genes: 1158671.3.289_27.peg

96. L-lysine reversible transport via proton symport
   H+ [extracellular space] + L-lysine [extracellular space] <-> H+ [cytosol] + L-lysine [cytosol]
   Genes: 1158671.3.292_25.peg

97. L-Lactate Reversible Transport via Proton Symport
   H+ [extracellular space] + L-lactate [extracellular space] <-> H+ [cytosol] + L-lactate [cytosol]

98. maltohexaose transport via ABC system
   ATP [cytosol] + H2O [cytosol] + Maltohexaose [extracellular space] -> ADP [cytosol] + H+ [cytosol] + Maltohexaose [cytosol] + phosphate [cytosol]
   Genes: UO1_RS10465 or UO1_RS10460 or UO1_RS10470

99. Maltotriose transport via ABC system, EC 3.6.3
   ATP [cytosol] + H2O [cytosol] + maltotriose [extracellular space] -> ADP [cytosol] + H+ [cytosol] + maltotriose [cytosol] + phosphate [cytosol]
   Genes: UO1_RS10470 and UO1_RS10460 and unknown gene and UO1_RS10465

100. maltose transport via ABC system, EC 3.6.3.19
   ATP [cytosol] + H2O [cytosol] + Maltose [extracellular space] -> ADP [cytosol] + H+ [cytosol] + Maltose [cytosol] + phosphate [cytosol]
   Genes: (UO1_RS13700 and UO1_RS13695 and UO1_RS13690) or UO1_RS08250 or (UO1_RS10465 and UO1_RS10460 and UO1_RS10470)

101. maltose transport via PEP:Pyr PTS
   Maltose [extracellular space] + Phosphoenolpyruvate [cytosol] -> Maltose 6-phosphate [cytosol] + Pyruvate [cytosol]
   Genes: UO1_RS07050 and (UO1_RS03840 or UO1_RS08345) and (UO1_RS03840 or UO1_RS08345) and unknown gene

102. L-malate reversible transport via proton symport
   H+ [extracellular space] + L-malate [extracellular space] <-> H+ [cytosol] + L-malate [cytosol]

103. mannose transport via ABC transporter
   ATP [cytosol] + H2O [cytosol] + D-Mannose [extracellular space] -> ADP [cytosol] + H+ [cytosol] + D-Mannose [cytosol] + phosphate [cytosol]

104. D-mannose transport via PEP:Pyr PTS
   D-Mannose [extracellular space] + Phosphoenolpyruvate [cytosol] -> D-Mannose 6-phosphate [cytosol] + Pyruvate [cytosol]
   Genes: (UO1_RS17760 or UO1_RS03815 or UO1_RS12985) or ((UO1_RS12990 or UO1_RS03810 or UO1_RS17755) and UO1_RS07050 and (UO1_RS05830 or UO1_RS03800 or UO1_RS18380 or UO1_RS03805 or UO1_RS12995) and unknown gene and (UO1_RS13000 or UO1_RS03805))

105. L-methionyl-L-alanine transport via ABC system
   ATP [cytosol] + H2O [cytosol] + L-methionyl-L-alanine [extracellular space] -> ADP [cytosol] + H+ [cytosol] + L-methionyl-L-alanine [cytosol] + phosphate [cytosol]
   Genes: (UO1_RS17265 or UO1_RS08120) or (UO1_RS08110 or UO1_RS17255) or (UO1_RS08115 or UO1_RS17270) or (UO1_RS10925 or UO1_RS09130 or UO1_RS16950 or UO1_RS03990 or UO1_RS17250 or UO1_RS08095 or UO1_RS07650 or UO1_RS15410 or UO1_RS17135 or UO1_RS12245)

106. D-methionine transport via ABC system
   ATP [cytosol] + H2O [cytosol] + D-Methionine [extracellular space] -> ADP [cytosol] + H+ [cytosol] + D-Methionine [cytosol] + phosphate [cytosol]
   Genes: unknown gene and (UO1_RS14510 or UO1_RS17685 or UO1_RS13325) and (UO1_RS14515 or UO1_RS13330)

107. L-methionine S-oxide transport via ABC system
   ATP [cytosol] + H2O [cytosol] + L-Methionine Sulfoxide [extracellular space] -> ADP [cytosol] + H+ [cytosol] + L-Methionine Sulfoxide [cytosol] + phosphate [cytosol]
   Genes: unknown gene and (UO1_RS13325 or UO1_RS14510 or UO1_RS17685) and (UO1_RS14515 or UO1_RS13330)

108. L-methionine R-oxide transport via ABC system
   ATP [cytosol] + H2O [cytosol] + L-methionine-R-sulfoxide [extracellular space] -> ADP [cytosol] + H+ [cytosol] + L-methionine-R-sulfoxide [cytosol] + phosphate [cytosol]
   Genes: (UO1_RS13325 or UO1_RS14510 or UO1_RS17685) and (UO1_RS13330 or UO1_RS14515) and unknown gene

109. L-methionine transport via ABC system
   ATP [cytosol] + H2O [cytosol] + L-methionine [extracellular space] -> ADP [cytosol] + H+ [cytosol] + L-methionine [cytosol] + phosphate [cytosol]
   Genes: 1158671.3.1124_23.peg or 1158671.3.1922_25.peg or 1158671.3.1923_24.peg or 1158671.3.1924_23.peg or 1158671.3.1931_28.peg or 1158671.3.1932_27.peg or 1158671.3.1933_26.peg or 1158671.3.2163_23.peg or 1158671.3.2797_25.peg or 1158671.3.2798_24.peg or 1158671.3.2799_23.peg

110. Menaquinone Secretion/ Uptake (Menaquinone 8)
   Menaquinone 8 [cytosol] <-> Menaquinone 8 [extracellular space]

111. mannitol transport via PEP:Pyr PTS
   D-Mannitol [extracellular space] + Phosphoenolpyruvate [cytosol] -> D-Mannitol 1-phosphate [cytosol] + Pyruvate [cytosol]
   Genes: UO1_RS07050 and (UO1_RS05615 or UO1_RS05600) and (UO1_RS05590 or UO1_RS05610) and (UO1_RS05590 or UO1_RS05610) and unknown gene

112. manganese transport via ABC system, EC 3.6.3.35
   ATP [cytosol] + H2O [cytosol] + Mn2+ [extracellular space] -> ADP [cytosol] + H+ [cytosol] + Mn2+ [cytosol] + phosphate [cytosol]
   Genes: (UO1_RS06360 or UO1_RS13305) and (UO1_RS06355 or UO1_RS13300) and (UO1_RS06350 or UO1_RS13295) and unknown gene

113. manganese transport in via proton symport
   H+ [extracellular space] + Mn2+ [extracellular space] -> H+ [cytosol] + Mn2+ [cytosol]
   Genes: UO1_RS09115 or UO1_RS12760

114. Menaquinone 7 secretion
   Menaquinone 7 [cytosol] -> Menaquinone 7 [extracellular space]

115. Transport of Thf, Extracellular
   5-Methyltetrahydrofolate [cytosol] -> 5-Methyltetrahydrofolate [extracellular space]

116. Nicotinic acid transport in via ABC transporter
   ATP [cytosol] + H2O [cytosol] + Nicotinate [extracellular space] -> ADP [cytosol] + H+ [cytosol] + Nicotinate [cytosol] + phosphate [cytosol]
   Genes: 1158671.3.930.peg

117. Sodium Proton Antiporter (H:Na Is 1:1)
   H+ [extracellular space] + Sodium [cytosol] <-> H+ [cytosol] + Sodium [extracellular space]
   Genes: (UO1_RS11210 or UO1_RS05330) or ((UO1_RS11210 or UO1_RS05330) and unknown gene)

118. Transport of Ammonium ion, EC 3.2.1.18
   Ammonium [extracellular space] <-> Ammonium [cytosol]

119. NMN permease
   NMN [extracellular space] -> NMN [cytosol]
   Genes: 1158671.3.740_8.peg

120. O2 transport in via diffusion
   O2 [extracellular space] -> O2 [cytosol]

121. Lead (Pb+2) ABC transporter
   ATP [cytosol] + H2O [cytosol] + Lead [cytosol] -> ADP [cytosol] + H+ [cytosol] + Lead [extracellular space] + phosphate [cytosol]
   Genes: UO1_RS05340 or UO1_RS10730 or UO1_RS07945 or UO1_RS14940 or UO1_RS07410

122. phosphate transport via ABC system, EC 3.6.3.27
   ATP [cytosol] + H2O [cytosol] + phosphate [extracellular space] -> ADP [cytosol] + H+ [cytosol] + 2 phosphate [cytosol]
   Genes: (UO1_RS12065 or UO1_RS12070) and UO1_RS12075 and UO1_RS12080 and (UO1_RS12085 or UO1_RS11820)

123. Transport of Orthophosphate, EC 3.2.1.18
   H+ [extracellular space] + phosphate [extracellular space] <-> H+ [cytosol] + phosphate [cytosol]
   Genes: UO1_RS14255

124. Pantothenate transport via ECF transporter
   ATP [cytosol] + H2O [cytosol] + (R)-Pantothenate [extracellular space] -> ADP [cytosol] + H+ [cytosol] + phosphate [cytosol] + (R)-Pantothenate [cytosol]

125. Diphosphate export via proton symport
   H+ [cytosol] + Diphosphate [cytosol] -> H+ [extracellular space] + Diphosphate [extracellular space]
   Genes: UO1_RS14255

126. L-proline transport via ABC system
   ATP [cytosol] + H2O [cytosol] + L-proline [extracellular space] -> ADP [cytosol] + H+ [cytosol] + phosphate [cytosol] + L-proline [cytosol]
   Genes: UO1_RS06860 or UO1_RS06865

127. Putrescine-ABC transport, EC 3.6.3.31
   ATP [cytosol] + H2O [cytosol] + Putrescine [extracellular space] -> ADP [cytosol] + H+ [cytosol] + phosphate [cytosol] + Putrescine [cytosol]
   Genes: unknown gene and (UO1_RS09845 or UO1_RS15060) and (UO1_RS15065 or UO1_RS09835) and (UO1_RS09830 or UO1_RS15070) and unknown genes and (UO1_RS15075 or UO1_RS09840)

128. Pyridoxamine transport via ECF transporter
   ATP [cytosol] + H2O [cytosol] + Pyridoxamine [extracellular space] -> ADP [cytosol] + H+ [cytosol] + phosphate [cytosol] + Pyridoxamine [cytosol]

129. Pyridoxine transport via ECF transporter
   ATP [cytosol] + H2O [cytosol] + Pyridoxine [extracellular space] -> ADP [cytosol] + H+ [cytosol] + phosphate [cytosol] + Pyridoxine [cytosol]

130. Pyridoxal transport via ECF transporter
   ATP [cytosol] + H2O [cytosol] + Pyridoxal [extracellular space] -> ADP [cytosol] + H+ [cytosol] + phosphate [cytosol] + Pyridoxal [cytosol]

131. Ubiquinone-8 uptake via ABC transporter
   ATP [cytosol] + H2O [cytosol] + Ubiquinone-8 [extracellular space] -> ADP [cytosol] + H+ [cytosol] + phosphate [cytosol] + Ubiquinone-8 [cytosol]

132. beta-glucuronidase reaction product export R406
   R406 [cytosol] -> R406 [extracellular space]

133. R788 (Fostamatinib) transport in via proton symport
   H+ [extracellular space] + R788 (Fostamatinib) [extracellular space] -> H+ [cytosol] + R788 (Fostamatinib) [cytosol]

134. riboflavin transport in via proton symport
   H+ [extracellular space] + Riboflavin [extracellular space] -> H+ [cytosol] + Riboflavin [cytosol]
   Genes: UO1_RS11050

135. Postulated Transport Reaction
   Riboflavin [extracellular space] <-> Riboflavin [cytosol]
   Genes: 1158671.3.1379.peg

136. salicin transport via PEP:Pyr PTS
   Phosphoenolpyruvate [cytosol] + Salicin [extracellular space] -> Pyruvate [cytosol] + Salicin 6-phosphate [cytosol]
   Genes: (UO1_RS11360 or UO1_RS14820 or UO1_RS05205) and (UO1_RS05205 or UO1_RS14820 or UO1_RS11360) and UO1_RS07050 and unknown gene and (UO1_RS14820 or UO1_RS11360 or UO1_RS05205)

137. D sorbitol transport via PEPPyr PTS
   Phosphoenolpyruvate [cytosol] + D-glucitol [extracellular space] -> Pyruvate [cytosol] + D-Sorbitol 6-phosphate [cytosol]
   Genes: unknown gene and UO1_RS03575 and UO1_RS03580 and UO1_RS07050 and UO1_RS03585

138. L-serine reversible transport via proton symport
   H+ [extracellular space] + L-serine [extracellular space] <-> H+ [cytosol] + L-serine [cytosol]

139. sulfate transport in via proton symport
   H+ [extracellular space] + sulfate [extracellular space] <-> H+ [cytosol] + sulfate [cytosol]
   Genes: UO1_RS16780 or UO1_RS08165

140. spermidine transport via ABC system, EC 3.6.3.31
   ATP [cytosol] + H2O [cytosol] + Spermidine [extracellular space] -> ADP [cytosol] + H+ [cytosol] + phosphate [cytosol] + Spermidine [cytosol]
   Genes: unknown genes and (UO1_RS15075 or UO1_RS09840) and unknown gene and (UO1_RS15060 or UO1_RS09845) and (UO1_RS09835 or UO1_RS15065) and (UO1_RS15070 or UO1_RS09830)

141. succinate transport via proton symport
   H+ [extracellular space] + Succinate [extracellular space] <-> H+ [cytosol] + Succinate [cytosol]

142. sucrose transport via PEP:Pyr PTS, EC 2.7.1.69
   Phosphoenolpyruvate [cytosol] + Sucrose [extracellular space] -> Pyruvate [cytosol] + Sucrose 6-phosphate [cytosol]
   Genes: (UO1_RS14220 or UO1_RS11330) and (UO1_RS14220 or UO1_RS11330) and UO1_RS07050 and unknown gene

143. Tetrahydrofolate secretion
   5,6,7,8-Tetrahydrofolate [cytosol] -> 5,6,7,8-Tetrahydrofolate [extracellular space]

144. thiamine transport via ABC system
   ATP [cytosol] + H2O [cytosol] + Thiamin [extracellular space] -> ADP [cytosol] + H+ [cytosol] + phosphate [cytosol] + Thiamin [cytosol]
   Genes: 1158671.3.2662.peg

145. Thiamine Transport in via Proton Antiport
   H+ [cytosol] + Thiamin [extracellular space] <-> H+ [extracellular space] + Thiamin [cytosol]
   Genes: UO1_RS17970

146. L-threonine reversible transport via proton symport
   H+ [extracellular space] + L-threonine [extracellular space] <-> H+ [cytosol] + L-threonine [cytosol]

147. Trimethylamine N-oxide transport via proton symport, reversible
   H+ [extracellular space] + Trimethylamine N-oxide [extracellular space] <-> H+ [cytosol] + Trimethylamine N-oxide [cytosol]

148. Trimethylamine transport via proton symport, reversible
   H+ [extracellular space] + trimethylamine [extracellular space] <-> H+ [cytosol] + trimethylamine [cytosol]

149. trehalose transport via PEP:Pyr PTS, EC 2.7.1.69
   Phosphoenolpyruvate [cytosol] + Trehalose [extracellular space] -> Pyruvate [cytosol] + alpha,alpha-Trehalose 6-phosphate [cytosol]
   Genes: unknown gene and UO1_RS13650 and UO1_RS13650 and UO1_RS07050

150. L-tryptophan reversible transport via proton symport
   H+ [extracellular space] + L-tryptophan [extracellular space] <-> H+ [cytosol] + L-tryptophan [cytosol]

151. Tyramine transport in via proton symport reversible
   H+ [extracellular space] + Tyramine [extracellular space] <-> H+ [cytosol] + Tyramine [cytosol]

152. L-tyrosine reversible transport via proton symport
   H+ [extracellular space] + L-tyrosine [extracellular space] <-> H+ [cytosol] + L-tyrosine [cytosol]
   Genes: 1158671.3.602.peg

153. uracil transport in via proton symport
   H+ [extracellular space] + uracil [extracellular space] -> H+ [cytosol] + uracil [cytosol]
   Genes: UO1_RS17970 or UO1_RS11895

154. L-valine reversible transport via proton symport
   H+ [extracellular space] + L-valine [extracellular space] <-> H+ [cytosol] + L-valine [cytosol]
   Genes: UO1_RS04935

155. L-Valine Transport in via Sodium Symport
   Sodium [extracellular space] + L-valine [extracellular space] -> Sodium [cytosol] + L-valine [cytosol]
   Genes: 1158671.3.289_27.peg

156. xanthine transport in via proton symport
   H+ [extracellular space] + Xanthine [extracellular space] -> H+ [cytosol] + Xanthine [cytosol]
   Genes: 1158671.3.2036.peg

157. zinc transport via ABC system, EC 3.6.3.5
   ATP [cytosol] + H2O [cytosol] + Zinc [extracellular space] -> ADP [cytosol] + H+ [cytosol] + phosphate [cytosol] + Zinc [cytosol]
   Genes: UO1_RS03965 and UO1_RS03970 and UO1_RS03960

158. Major Facilitator (Mfs) Tcdb:2.A.18.6.3
   L-glutamate [extracellular space] + Sodium [extracellular space] -> L-glutamate [cytosol] + Sodium [cytosol]
   Genes: UO1_RS05500

159. Major Facilitator(MFS) TCDB:2.A.1.14.6
   Chloride [extracellular space] <-> Chloride [cytosol]
   Genes: UO1_RS16805

160. 7-Aminoclonazepam transport, reversible, hypothetical reaction
   7-Aminoclonazepam [extracellular space] <-> 7-Aminoclonazepam [cytosol]

161. 7-Amino Nitrozepam transport, reversible, hypothetical reaction
   7-Amino Nitrozepam [extracellular space] <-> 7-Amino Nitrozepam [cytosol]

162. Chloramphenicol transport, reversible, hypothetical reaction
   Chloramphenicol [extracellular space] <-> Chloramphenicol [cytosol]

163. Clonazepam transport, reversible, hypothetical reaction
   Clonazepam [extracellular space] <-> Clonazepam [cytosol]

164. Nitrosochloramphenicol transport, reversible, hypothetical reaction
   Nitrosochloramphenicol [extracellular space] <-> Nitrosochloramphenicol [cytosol]

165. Nitrazepam transport, reversible, hypothetical reaction
   Nitrazepam, Benzalin, Neozepam [extracellular space] <-> Nitrazepam, Benzalin, Neozepam [cytosol]

166. Copper transport via ABC system, EC 3.6.3.4
   ATP [cytosol] + Cu2+ [extracellular space] + H2O [cytosol] -> ADP [cytosol] + Cu2+ [cytosol] + H+ [cytosol] + phosphate [cytosol]
   Genes: UO1_RS07410 or UO1_RS14940 or UO1_RS07945 or UO1_RS10730 or UO1_RS05340

167. Copper export via ATPase, EC 3.6.3, 3.6.3.4
   ATP [cytosol] + Cu2+ [cytosol] + H2O [cytosol] -> ADP [cytosol] + Cu2+ [extracellular space] + H+ [cytosol] + phosphate [cytosol]
   Genes: UO1_RS07410 or UO1_RS07945 or UO1_RS14940 or UO1_RS05340 or UO1_RS10730

168. H+/K+ Gastric/Non-Gastric P-ATPase And ABC ATPase, EC 3.6.3.10, 3.6.3.12
   ATP [cytosol] + H2O [cytosol] + potassium [extracellular space] -> ADP [cytosol] + H+ [extracellular space] + potassium [cytosol] + phosphate [cytosol]
   Genes: UO1_RS06305 or UO1_RS06300 or UO1_RS06310

169. potassium transport via uniport reversible (facilitated diffusion)
   potassium [extracellular space] <-> potassium [cytosol]

170. potassium proton antiporter irreversible
   H+ [extracellular space] + potassium [cytosol] -> H+ [cytosol] + potassium [extracellular space]
   Genes: UO1_RS05325 or UO1_RS16430

171. ammonium transport out via K+ antiport
   potassium [cytosol] + Ammonium [extracellular space] -> potassium [extracellular space] + Ammonium [cytosol]
   Genes: UO1_RS06210

172. magnesium transport via ABC system, EC 3.6.3.2
   ATP [cytosol] + H2O [cytosol] + magnesium [extracellular space] -> ADP [cytosol] + H+ [cytosol] + magnesium [cytosol] + phosphate [cytosol]

173. magnesium transport in/out via permease (no H+)
   magnesium [cytosol] <-> magnesium [extracellular space]
   Genes: UO1_RS08485

174. D-ribose transport out via ABC system
   ATP [cytosol] + H2O [cytosol] + D-ribose [cytosol] -> ADP [cytosol] + H+ [cytosol] + phosphate [cytosol] + D-ribose [extracellular space]
   Genes: unknown gene and UO1_RS16575 and unknown genes

175. D-ribose transport via ABC system, EC 3.6.3.17
   ATP [cytosol] + H2O [cytosol] + D-ribose [extracellular space] -> ADP [cytosol] + H+ [cytosol] + phosphate [cytosol] + D-ribose [cytosol]
   Genes: (unknown gene and UO1_RS16575 and unknown genes or UO1_RS16570